One subsystem of Model Exported from COBRA Toolbox (emilpaulitz/PCM), a genome-scale metabolic model of an organism or community that the file does not name: 22 reactions and 10 genes.

reaction | equation | compartment | EC | gene rule | PMID
D-ribose-5-phosphate aldose-ketose-isomerase | D-Ribose 5-phosphate + 0.000129888 prot_G00852 => Ribulose 5-phosphate | chloroplast | 5.3.1.6 | ATTul_0_3G13890 | -
D-ribose-5-phosphate aldose-ketose-isomerase (reversible) | Ribulose 5-phosphate + 0.00196342 prot_G00852 => D-Ribose 5-phosphate | chloroplast | 5.3.1.6 | ATTul_0_3G13890 | -
D-sedoheptulose-7-phosphate:thiamin diphosphate glycolaldehydetransferase (reversible) | D-Ribose 5-phosphate + alpha,beta-Dihydroxyethyl-TPP + 0.173234 prot_G00521 => ThPP, Thiamine pyrophosphate + 2 H+, proton + Sedoheptulose 7-phosphate | chloroplast | 2.2.1.1 | ATTul_0_2G44070 | -
D-xylulose-5-phosphate:thiamin diphosphate glycolaldehydetransferase; | ThPP, Thiamine pyrophosphate + 2 H+, proton + Xylulose 5-phosphate + 0.173234 prot_G00521 => Glyceraldehyde 3-phosphate + alpha,beta-Dihydroxyethyl-TPP | chloroplast | 2.2.1.1 | ATTul_0_2G44070 | -
D-xylulose-5-phosphate:thiamin diphosphate glycolaldehydetransferase; (reversible) | Glyceraldehyde 3-phosphate + alpha,beta-Dihydroxyethyl-TPP + 0.173234 prot_G00521 => ThPP, Thiamine pyrophosphate + 2 H+, proton + Xylulose 5-phosphate | chloroplast | 2.2.1.1 | ATTul_0_2G44070 | -
D-xylulose-5-phosphate:thiamin diphosphate glycolaldehydetransferase; | ThPP, Thiamine pyrophosphate + 2 H+, proton + Xylulose 5-phosphate + 0.173354 prot_G00944 => Glyceraldehyde 3-phosphate + alpha,beta-Dihydroxyethyl-TPP | chloroplast | 2.2.1.1 | ATTul_0_3G55330 | -
D-xylulose-5-phosphate:thiamin diphosphate glycolaldehydetransferase; (reversible) | Glyceraldehyde 3-phosphate + alpha,beta-Dihydroxyethyl-TPP + 0.173354 prot_G00944 => ThPP, Thiamine pyrophosphate + 2 H+, proton + Xylulose 5-phosphate | chloroplast | 2.2.1.1 | ATTul_0_3G55330 | -
D-sedoheptulose-7-phosphate:thiamin diphosphate glycolaldehydetransferase | ThPP, Thiamine pyrophosphate + 2 H+, proton + Sedoheptulose 7-phosphate + 0.173234 prot_G00521 => D-Ribose 5-phosphate + alpha,beta-Dihydroxyethyl-TPP | chloroplast | 2.2.1.1 | ATTul_0_2G44070 | -
D-sedoheptulose-7-phosphate:thiamin diphosphate glycolaldehydetransferase (reversible) | D-Ribose 5-phosphate + alpha,beta-Dihydroxyethyl-TPP + 0.173354 prot_G00944 => ThPP, Thiamine pyrophosphate + 2 H+, proton + Sedoheptulose 7-phosphate | chloroplast | 2.2.1.1 | ATTul_0_3G55330 | -
D-sedoheptulose-7-phosphate:thiamin diphosphate glycolaldehydetransferase | ThPP, Thiamine pyrophosphate + 2 H+, proton + Sedoheptulose 7-phosphate + 0.173354 prot_G00944 => D-Ribose 5-phosphate + alpha,beta-Dihydroxyethyl-TPP | chloroplast | 2.2.1.1 | ATTul_0_3G55330 | -
alpha-D-Glucose 6-phosphate ketol-isomerase (reversible) | 2 H+, proton + beta-D-glucose 6-phosphate + 0.0348543 prot_G01107 => alpha-D-Glucose 6-phosphate | chloroplast | 5.3.1.9, 5.1.3.15 | ATTul_0_4G31990 | -
alpha-D-Glucose 6-phosphate ketol-isomerase | alpha-D-Glucose 6-phosphate + 0.00797179 prot_G01107 => 2 H+, proton + beta-D-glucose 6-phosphate | chloroplast | 5.3.1.9, 5.1.3.15 | ATTul_0_4G31990 | -
sedoheptulose-7-phosphate:D-glyceraldehyde-3-phosphate glyceronetransferase | 2 H+, proton + Glyceraldehyde 3-phosphate + Sedoheptulose 7-phosphate + 0.851261 prot_G01367 => D-Fructose 6-phosphate + Erythrose 4-phosphate | chloroplast | 2.2.1.2 | ATTul_0_5G21110 | -
alpha-D-Glucose 6-phosphate ketol-isomerase (reversible) | D-Fructose 6-phosphate + 0.0239154 prot_G01107 => alpha-D-Glucose 6-phosphate | chloroplast | 5.3.1.9 | ATTul_0_4G31990 | -
alpha-D-Glucose 6-phosphate ketol-isomerase | alpha-D-Glucose 6-phosphate + 0.00466817 prot_G01107 => D-Fructose 6-phosphate | chloroplast | 5.3.1.9 | ATTul_0_4G31990 | -
sedoheptulose-7-phosphate:D-glyceraldehyde-3-phosphate glyceronetransferase (reversible) | D-Fructose 6-phosphate + Erythrose 4-phosphate + 0.496251 prot_G01367 => 2 H+, proton + Glyceraldehyde 3-phosphate + Sedoheptulose 7-phosphate | chloroplast | 2.2.1.2 | ATTul_0_5G21110 | -
beta-D-glucose-6-phosphate:NADP+ 1-oxoreductase | NADP+ + beta-D-glucose 6-phosphate + 0.00204465 prot_G00192 => NADPH + H+, proton + Glucono-delta-lactone-6-phosphate | chloroplast | 1.1.1.49 | ATTul_0_1G18220 | -
beta-D-glucose-6-phosphate:NADP+ 1-oxoreductase | NADP+ + beta-D-glucose 6-phosphate + 0.00196358 prot_G00302 => NADPH + H+, proton + Glucono-delta-lactone-6-phosphate | chloroplast | 1.1.1.49 | ATTul_0_1G32550 | -
beta-D-glucose-6-phosphate:NADP+ 1-oxoreductase | NADP+ + beta-D-glucose 6-phosphate + 0.00195767 prot_G01519 => NADPH + H+, proton + Glucono-delta-lactone-6-phosphate | chloroplast | 1.1.1.49 | ATTul_0_5G20820 | -
beta-D-glucose-6-phosphate:NADP+ 1-oxoreductase | NADP+ + beta-D-glucose 6-phosphate + 0.00191052 prot_G01527 => NADPH + H+, proton + Glucono-delta-lactone-6-phosphate | chloroplast | 1.1.1.49 | ATTul_0_5G35850 | -
D-Ribulose-5-phosphate 3-epimerase (reversible) | Xylulose 5-phosphate + 0.000975235 prot_G01362 => Ribulose 5-phosphate | chloroplast | 5.1.3.1 | ATTul_0_5G59730 | -
D-Ribulose-5-phosphate 3-epimerase | Ribulose 5-phosphate + 0.000975235 prot_G01362 => Xylulose 5-phosphate | chloroplast | 5.1.3.1 | ATTul_0_5G59730 | -

Genes: ATTul_0_3G13890, ATTul_0_5G59730, ATTul_0_1G18220, ATTul_0_1G32550, ATTul_0_5G20820, ATTul_0_5G35850, ATTul_0_4G31990, ATTul_0_2G44070, ATTul_0_3G55330, ATTul_0_5G21110

Subsystem: Oxidative phosphate pentose cycle